2-Oxocarboxylic acid metabolism - Streptomyces roseirectus
KEGG pathway sroi01210
Organism: Streptomyces roseirectus (Prokaryotes > Bacteria > Actinomycetota > Streptomyces)
The steps and any description are KEGG's general ones. This genome's genes are matched to them by orthology.
Class: Pathway map

2-Oxocarboxylic acids, also called 2-oxo acids and alpha-keto acids, are the most elementary set of metabolites that includes pyruvate (2-oxopropanoate), 2-oxobutanoate, oxaloacetate (2-oxosuccinate) and 2-oxoglutarate. This diagram illustrates the architecture of chain extension and modification reaction modules for 2-oxocarboxylic acids. The chain extension module RM001 is a tricarboxylic pathway where acetyl-CoA derived carbon is used to extend the chain length by one. The chain modification modules RM002 (including RM032) and RM033, together with a reductive amination step (RC00006 or RC00036), generate basic and branched-chain amino acids, respectively. The modification module RM030 is used in the biosynthesis of glucosinolates, a class of plant secondary metabolites, for conversion to oxime followed by addition of thio-glucose moiety. Furthermore, the chain extension from 2-oxoadipate to 2-oxosuberate is followed by coenzyme B biosynthesis in methonogenic archaea.

Valine/isoleucine biosynthesis, pyruvate => valine / 2-oxobutanoate => isoleucine (module M00019, complete in this genome)
Step 1: Pyruvate => (S)-2-Acetolactate. (S)-2-Acetolactate + CO2 <=> 2 Pyruvate (R00226, EC 2.2.1.6). Catalysed by acetolactate synthase I/II/III large subunit: IAG44_11490, IAG44_26115; acetolactate synthase I/III small subunit: ilvN (IAG44_11485).
Step 2: (S)-2-Acetolactate <=> 3-Hydroxy-3-methyl-2-oxobutanoic acid (R05071, EC 1.1.1.86). Catalysed by ketol-acid reductoisomerase: ilvC (IAG44_11480).
Step 3: 3-Hydroxy-3-methyl-2-oxobutanoic acid => (R)-2,3-Dihydroxy-3-methylbutanoate. (R)-2,3-Dihydroxy-3-methylbutanoate + NADP+ <=> 3-Hydroxy-3-methyl-2-oxobutanoic acid + NADPH + H+ (R04440, EC 1.1.1.86). Catalysed by ketol-acid reductoisomerase: ilvC.
Alternative to steps 2-3: (S)-2-Acetolactate => (R)-2,3-Dihydroxy-3-methylbutanoate. (R)-2,3-Dihydroxy-3-methylbutanoate + NADP+ <=> (S)-2-Acetolactate + NADPH + H+ (R04439, EC 1.1.1.86). Catalysed by ketol-acid reductoisomerase: ilvC.
Step 4: (R)-2,3-Dihydroxy-3-methylbutanoate => 3-Methyl-2-oxobutanoic acid. (R)-2,3-Dihydroxy-3-methylbutanoate <=> 3-Methyl-2-oxobutanoic acid + H2O (R04441, EC 4.2.1.9). Catalysed by dihydroxy-acid dehydratase: ilvD (IAG44_17150).
Step 5: 3-Methyl-2-oxobutanoic acid <=> L-Valine. L-Valine + 2-Oxoglutarate <=> 3-Methyl-2-oxobutanoic acid + L-Glutamate (R01214, EC 2.6.1.42). Catalysed by branched-chain amino acid aminotransferase: IAG44_01900, IAG44_11420, IAG44_32860.
Step 6: New starting compound: 2-Oxobutanoate => (S)-2-Aceto-2-hydroxybutanoate. Pyruvate + 2-Oxobutanoate <=> (S)-2-Aceto-2-hydroxybutanoate + CO2 (R08648, EC 2.2.1.6). Catalysed by acetolactate synthase I/II/III large subunit: IAG44_11490, IAG44_26115; acetolactate synthase I/III small subunit: ilvN.
Step 7: (S)-2-Aceto-2-hydroxybutanoate <=> (R)-3-Hydroxy-3-methyl-2-oxopentanoate (R05069, EC 1.1.1.86). Catalysed by ketol-acid reductoisomerase: ilvC.
Step 8: (R)-3-Hydroxy-3-methyl-2-oxopentanoate => (R)-2,3-Dihydroxy-3-methylpentanoate. (R)-2,3-Dihydroxy-3-methylpentanoate + NADP+ <=> (R)-3-Hydroxy-3-methyl-2-oxopentanoate + NADPH + H+ (R05068, EC 1.1.1.86). Catalysed by ketol-acid reductoisomerase: ilvC.
Step 9: (R)-2,3-Dihydroxy-3-methylpentanoate => (S)-3-Methyl-2-oxopentanoic acid. (R)-2,3-Dihydroxy-3-methylpentanoate <=> (S)-3-Methyl-2-oxopentanoic acid + H2O (R05070, EC 4.2.1.9). Catalysed by dihydroxy-acid dehydratase: ilvD.
Step 10: (S)-3-Methyl-2-oxopentanoic acid <=> L-Isoleucine. L-Isoleucine + 2-Oxoglutarate <=> (S)-3-Methyl-2-oxopentanoic acid + L-Glutamate (R02199, EC 2.6.1.42). Catalysed by branched-chain amino acid aminotransferase: IAG44_01900, IAG44_11420, IAG44_32860.

Citrate cycle, first carbon oxidation, oxaloacetate => 2-oxoglutarate (module M00010, complete in this genome)
Step 1: Oxaloacetate + Acetyl-CoA => Citrate. Citrate + CoA <=> Acetyl-CoA + H2O + Oxaloacetate (R00351, EC 2.3.3.1). Catalysed by citrate synthase: IAG44_03790, IAG44_10030, IAG44_10035, IAG44_23170, IAG44_26360.
Step 2: Citrate => Isocitrate. Citrate <=> cis-Aconitate + H2O (R01325, EC 4.2.1.3). Catalysed by aconitate hydratase: acnA (IAG44_09200). Then: Isocitrate <=> cis-Aconitate + H2O (R01900, EC 4.2.1.3). Catalysed by aconitate hydratase: acnA. Alternatively: Citrate <=> Isocitrate (R01324, EC 4.2.1.3). Catalysed by aconitate hydratase: acnA.
Step 3: Isocitrate => 2-Oxoglutarate. Isocitrate + NADP+ <=> Oxalosuccinate + NADPH + H+ (R01899, EC 1.1.1.42). Catalysed by isocitrate dehydrogenase: IAG44_34955. Then: Oxalosuccinate <=> 2-Oxoglutarate + CO2 (R00268, EC 1.1.1.42). Catalysed by isocitrate dehydrogenase: IAG44_34955. Alternatively: Isocitrate + NADP+ <=> 2-Oxoglutarate + CO2 + NADPH + H+ (R00267, EC 1.1.1.42). Catalysed by isocitrate dehydrogenase: IAG44_34955.

Ornithine biosynthesis, glutamate => ornithine (module M00028, complete in this genome)
Step 1: L-Glutamate => N-Acetyl-L-glutamate. Acetyl-CoA + L-Glutamate <=> CoA + N-Acetyl-L-glutamate (R00259, EC 2.3.1.1). Catalysed by amino-acid N-acetyltransferase: IAG44_17255; glutamate N-acetyltransferase / amino-acid N-acetyltransferase: argJ (IAG44_32630).
Step 2: N-Acetyl-L-glutamate => N-Acetyl-L-glutamate 5-phosphate. ATP + N-Acetyl-L-glutamate <=> ADP + N-Acetyl-L-glutamate 5-phosphate (R02649, EC 2.7.2.8). Catalysed by acetylglutamate kinase: argB (IAG44_04210), argB (IAG44_32635).
Step 3: N-Acetyl-L-glutamate 5-phosphate => N-Acetyl-L-glutamate 5-semialdehyde. N-Acetyl-L-glutamate 5-semialdehyde + Orthophosphate + NADP+ <=> N-Acetyl-L-glutamate 5-phosphate + NADPH + H+ (R03443, EC 1.2.1.38). Catalysed by N-acetyl-gamma-glutamyl-phosphate reductase: IAG44_32625, argC (IAG44_40215).
Step 4: N-Acetyl-L-glutamate 5-semialdehyde => N-Acetylornithine. N-Acetylornithine + 2-Oxoglutarate <=> N-Acetyl-L-glutamate 5-semialdehyde + L-Glutamate (R02283, EC 2.6.1.11). Catalysed by acetylornithine/N-succinyldiaminopimelate aminotransferase: IAG44_32640.
Step 5: N-Acetylornithine => L-Ornithine. N-Acetylornithine + H2O <=> Acetate + L-Ornithine (R00669, EC 3.5.1.16). Catalysed by acetylornithine deacetylase: IAG44_37490. Alternatively: N-Acetylornithine + L-Glutamate <=> L-Ornithine + N-Acetyl-L-glutamate (R02282, EC 2.3.1.35). Catalysed by glutamate N-acetyltransferase / amino-acid N-acetyltransferase: argJ.

Leucine biosynthesis, 2-oxoisovalerate => 2-oxoisocaproate (module M00432, complete in this genome)
Step 1: 3-Methyl-2-oxobutanoic acid + Acetyl-CoA => alpha-Isopropylmalate. alpha-Isopropylmalate + CoA <=> Acetyl-CoA + 3-Methyl-2-oxobutanoic acid + H2O (R01213, EC 2.3.3.13). Catalysed by 2-isopropylmalate synthase: IAG44_11415, leuA (IAG44_27560).
Step 2: alpha-Isopropylmalate => (2R,3S)-3-Isopropylmalate. alpha-Isopropylmalate <=> 2-Isopropylmaleate + H2O (R03968, EC 4.2.1.33). Catalysed by 3-isopropylmalate/(R)-2-methylmalate dehydratase large subunit: leuC (IAG44_11255); 3-isopropylmalate/(R)-2-methylmalate dehydratase small subunit: leuD (IAG44_11250). Then: (2R,3S)-3-Isopropylmalate <=> 2-Isopropylmaleate + H2O (R04001, EC 4.2.1.33). Catalysed by 3-isopropylmalate/(R)-2-methylmalate dehydratase large subunit: leuC; 3-isopropylmalate/(R)-2-methylmalate dehydratase small subunit: leuD.
Step 3: (2R,3S)-3-Isopropylmalate => 4-Methyl-2-oxopentanoate. (2R,3S)-3-Isopropylmalate + NAD+ <=> (2S)-2-Isopropyl-3-oxosuccinate + NADH + H+ (R04426, EC 1.1.1.85). Catalysed by 3-isopropylmalate dehydrogenase: IAG44_11425. Then: 4-Methyl-2-oxopentanoate + CO2 <=> (2S)-2-Isopropyl-3-oxosuccinate (R01652). Non-enzymatic.

Ectoine biosynthesis, aspartate => ectoine (module M00033, complete in this genome)
Step 1: L-Aspartate => 4-Phospho-L-aspartate. ATP + L-Aspartate <=> ADP + 4-Phospho-L-aspartate (R00480, EC 2.7.2.4). Catalysed by aspartate kinase: IAG44_18265, IAG44_38345.
Step 2: 4-Phospho-L-aspartate => L-Aspartate 4-semialdehyde. L-Aspartate 4-semialdehyde + Orthophosphate + NADP+ <=> 4-Phospho-L-aspartate + NADPH + H+ (R02291, EC 1.2.1.11). Catalysed by aspartate-semialdehyde dehydrogenase: IAG44_18260, IAG44_26910.
Step 3: L-Aspartate 4-semialdehyde => L-2,4-Diaminobutanoate. L-Glutamate + L-Aspartate 4-semialdehyde <=> 2-Oxoglutarate + L-2,4-Diaminobutanoate (R06977, EC 2.6.1.76). Catalysed by diaminobutyrate-2-oxoglutarate transaminase: ectB (IAG44_03295), IAG44_10200.
Step 4: L-2,4-Diaminobutanoate => N(gamma)-Acetyldiaminobutyrate. L-2,4-Diaminobutanoate + Acetyl-CoA <=> N(gamma)-Acetyldiaminobutyrate + CoA (R06978, EC 2.3.1.178). Catalysed by L-2,4-diaminobutyric acid acetyltransferase: ectA (IAG44_03290).
Step 5: N(gamma)-Acetyldiaminobutyrate => Ectoine. N(gamma)-Acetyldiaminobutyrate <=> H2O + Ectoine (R06979, EC 4.2.1.108). Catalysed by L-ectoine synthase: IAG44_03300.

Isoleucine biosynthesis, pyruvate => 2-oxobutanoate (module M00535, partly present)
Step 1: Pyruvate => (R)-2-Methylmalate. Reaction R07399. No gene is listed for this step.
Step 2: (R)-2-Methylmalate => 2-Methylmaleate. (R)-2-Methylmalate <=> 2-Methylmaleate + H2O (R03896, EC 4.2.1.35). Catalysed by 3-isopropylmalate/(R)-2-methylmalate dehydratase large subunit: leuC; 3-isopropylmalate/(R)-2-methylmalate dehydratase small subunit: leuD.
Step 3: 2-Methylmaleate => D-erythro-3-Methylmalate. 2-Methylmaleate + H2O <=> D-erythro-3-Methylmalate (R03898, EC 4.2.1.35). Catalysed by 3-isopropylmalate/(R)-2-methylmalate dehydratase large subunit: leuC; 3-isopropylmalate/(R)-2-methylmalate dehydratase small subunit: leuD.
Step 4: D-erythro-3-Methylmalate => 2-Oxobutanoate. 2-Oxobutanoate + CO2 + NADH + H+ <=> D-erythro-3-Methylmalate + NAD+ (R00994, EC 1.1.1.85). Catalysed by 3-isopropylmalate dehydrogenase: IAG44_11425.

Further reactions
2-Oxoglutarate <=> L-Glutamate. L-Alanine + 2-Oxoglutarate <=> Pyruvate + L-Glutamate (R00258, EC 2.6.1.2). Catalysed by alanine-synthesizing transaminase: IAG44_08015, IAG44_14345.
Links 2-Oxoglutarate + L-Phenylalanine and L-Glutamate + Phenylpyruvate. L-Phenylalanine + 2-Oxoglutarate <=> Phenylpyruvate + L-Glutamate (R00694, EC 2.6.1.1). Catalysed by aspartate aminotransferase: IAG44_16160.
Links 2-Oxoglutarate + L-Tyrosine and L-Glutamate + 3-(4-Hydroxyphenyl)pyruvate. L-Tyrosine + 2-Oxoglutarate <=> 3-(4-Hydroxyphenyl)pyruvate + L-Glutamate (R00734, EC 2.6.1.1). Catalysed by aspartate aminotransferase: IAG44_16160.
2-Oxoglutarate => Succinyl-CoA. 2 Reduced ferredoxin + Succinyl-CoA + CO2 + 2 H+ <=> 2 Oxidized ferredoxin + 2-Oxoglutarate + CoA (R01197, EC 1.2.7.11, 1.2.7.3). Catalysed by 2-oxoglutarate/2-oxoacid ferredoxin oxidoreductase subunit alpha: IAG44_16415; 2-oxoglutarate/2-oxoacid ferredoxin oxidoreductase subunit beta: IAG44_16420.
2-Oxoglutarate => Succinyl-CoA. 2-Oxoglutarate + CoA + NAD+ <=> Succinyl-CoA + CO2 + NADH + H+ (R08549, EC 1.2.1.105). Catalysed by dihydrolipoyl dehydrogenase: lpdA (IAG44_07485), lpdA (IAG44_29265); multifunctional 2-oxoglutarate metabolism enzyme: IAG44_12895.
2-Oxoadipate => Glutaryl-CoA. 2-Oxoadipate + CoA + NAD+ <=> Glutaryl-CoA + CO2 + NADH + H+ (R01933, EC 1.2.1.-). Catalysed by dihydrolipoyl dehydrogenase: lpdA.
Pyruvate => Acetyl-CoA. Pyruvate + CoA + NAD+ <=> Acetyl-CoA + CO2 + NADH + H+ (R00209, EC 1.2.1.104). Catalysed by pyruvate dehydrogenase E1 component: aceE (IAG44_28250), aceE (IAG44_29250); dihydrolipoyl dehydrogenase: lpdA; pyruvate dehydrogenase E2 component (dihydrolipoyllysine-residue acetyltransferase): sucB (IAG44_29260).
Pyruvate => Acetyl-CoA. 2 Reduced ferredoxin + Acetyl-CoA + CO2 + 2 H+ <=> 2 Oxidized ferredoxin + Pyruvate + CoA (R01196, EC 1.2.7.1, 1.2.7.11). Catalysed by pyruvate ferredoxin oxidoreductase alpha subunit: porA (IAG44_01520); pyruvate ferredoxin oxidoreductase beta subunit: IAG44_01525; pyruvate ferredoxin oxidoreductase gamma subunit: IAG44_01515; 2-oxoglutarate/2-oxoacid ferredoxin oxidoreductase subunit alpha: IAG44_16415; 2-oxoglutarate/2-oxoacid ferredoxin oxidoreductase subunit beta: IAG44_16420.
3-Methyl-2-oxobutanoic acid => 2-Methylpropanoyl-CoA. 3-Methyl-2-oxobutanoic acid + CoA + NAD+ <=> 2-Methylpropanoyl-CoA + CO2 + NADH + H+ (R01210, EC 1.2.1.25). Catalysed by 2-oxoisovalerate dehydrogenase E1 component subunit alpha: IAG44_03565, pdhA (IAG44_19730), pdhA (IAG44_19800); 2-oxoisovalerate dehydrogenase E1 component subunit beta: IAG44_19725, IAG44_19795; dihydrolipoyl dehydrogenase: lpdA; 2-oxoisovalerate dehydrogenase E2 component (dihydrolipoyl transacylase): IAG44_19720, IAG44_19790.
2-Oxobutanoate => Propanoyl-CoA. 2 Oxidized ferredoxin + 2-Oxobutanoate + CoA <=> 2 Reduced ferredoxin + Propanoyl-CoA + CO2 + 2 H+ (R01199, EC 1.2.7.1). Catalysed by pyruvate ferredoxin oxidoreductase alpha subunit: porA; pyruvate ferredoxin oxidoreductase beta subunit: IAG44_01525; pyruvate ferredoxin oxidoreductase gamma subunit: IAG44_01515.
2-Oxobutanoate <=> (S)-2-Aminobutanoate. (S)-2-Aminobutanoate + 2-Oxoglutarate <=> 2-Oxobutanoate + L-Glutamate (R10991, EC 2.6.1.42). Catalysed by branched-chain amino acid aminotransferase: IAG44_01900, IAG44_11420, IAG44_32860.
(S)-3-Methyl-2-oxopentanoic acid => (S)-2-Methylbutanoyl-CoA. (S)-3-Methyl-2-oxopentanoic acid + CoA + NAD+ <=> (S)-2-Methylbutanoyl-CoA + CO2 + NADH + H+ (R03171, EC 1.2.1.25). Catalysed by 2-oxoisovalerate dehydrogenase E1 component subunit alpha: IAG44_03565, pdhA; 2-oxoisovalerate dehydrogenase E1 component subunit beta: IAG44_19725, IAG44_19795; dihydrolipoyl dehydrogenase: lpdA; 2-oxoisovalerate dehydrogenase E2 component (dihydrolipoyl transacylase): IAG44_19720, IAG44_19790.
Oxaloacetate <=> L-Aspartate. L-Aspartate + 2-Oxoglutarate <=> Oxaloacetate + L-Glutamate (R00355, EC 2.6.1.1). Catalysed by aspartate aminotransferase: IAG44_16160.
alpha-Isopropylmalate => (2R,3S)-3-Isopropylmalate. (2R,3S)-3-Isopropylmalate <=> alpha-Isopropylmalate (R10170, EC 4.2.1.33). Catalysed by 3-isopropylmalate/(R)-2-methylmalate dehydratase large subunit: leuC; 3-isopropylmalate/(R)-2-methylmalate dehydratase small subunit: leuD.
(2R,3S)-3-Isopropylmalate => 4-Methyl-2-oxopentanoate. (2R,3S)-3-Isopropylmalate + NAD+ <=> 4-Methyl-2-oxopentanoate + CO2 + NADH + H+ (R10052, EC 1.1.1.85). Catalysed by 3-isopropylmalate dehydrogenase: IAG44_11425.
4-Methyl-2-oxopentanoate <=> L-Leucine. L-Leucine + 2-Oxoglutarate <=> 4-Methyl-2-oxopentanoate + L-Glutamate (R01090, EC 2.6.1.42). Catalysed by branched-chain amino acid aminotransferase: IAG44_01900, IAG44_11420, IAG44_32860.
4-Methyl-2-oxopentanoate => 3-Methylbutanoyl-CoA. 4-Methyl-2-oxopentanoate + CoA + NAD+ <=> 3-Methylbutanoyl-CoA + CO2 + NADH + H+ (R01651, EC 1.2.1.25). Catalysed by 2-oxoisovalerate dehydrogenase E1 component subunit alpha: IAG44_03565, pdhA; 2-oxoisovalerate dehydrogenase E1 component subunit beta: IAG44_19725, IAG44_19795; dihydrolipoyl dehydrogenase: lpdA; 2-oxoisovalerate dehydrogenase E2 component (dihydrolipoyl transacylase): IAG44_19720, IAG44_19790.
2-(2'-Methylthio)ethylmalic acid <=> 3-(2'-Methylthio)ethylmalic acid (R08620, EC 4.2.1.170). Catalysed by 3-isopropylmalate/(R)-2-methylmalate dehydratase large subunit: leuC.
Links 2-Oxo-5-methylthiopentanoic acid and Homomethionine. 2-Oxo-5-methylthiopentanoic acid + L-Amino acid <=> Homomethionine + 2-Oxo acid (R08622, EC 2.6.1.-). Catalysed by branched-chain amino acid aminotransferase: IAG44_01900, IAG44_11420, IAG44_32860.
2-(3'-Methylthio)propylmalic acid <=> 3-(3'-Methylthio)propylmalic acid (R08624, EC 4.2.1.170). Catalysed by 3-isopropylmalate/(R)-2-methylmalate dehydratase large subunit: leuC.
Links 2-Oxo-6-methylthiohexanoic acid and Dihomomethionine. 2-Oxo-6-methylthiohexanoic acid + L-Amino acid <=> Dihomomethionine + 2-Oxo acid (R08626, EC 2.6.1.-). Catalysed by branched-chain amino acid aminotransferase: IAG44_01900, IAG44_11420, IAG44_32860.
2-(4'-Methylthio)butylmalic acid <=> 3-(4'-Methylthio)butylmalic acid (R08628, EC 4.2.1.170). Catalysed by 3-isopropylmalate/(R)-2-methylmalate dehydratase large subunit: leuC.
2-(5'-Methylthio)pentylmalic acid <=> 3-(5'-Methylthio)pentylmalic acid (R08634, EC 4.2.1.170). Catalysed by 3-isopropylmalate/(R)-2-methylmalate dehydratase large subunit: leuC.
2-(6'-Methylthio)hexylmalic acid <=> 3-(6'-Methylthio)hexylmalic acid (R08641, EC 4.2.1.170). Catalysed by 3-isopropylmalate/(R)-2-methylmalate dehydratase large subunit: leuC.
2-(7'-Methylthio)heptylmalic acid <=> 3-(7'-Methylthio)heptylmalic acid (R08645, EC 4.2.1.170). Catalysed by 3-isopropylmalate/(R)-2-methylmalate dehydratase large subunit: leuC.

Modules complete in this genome
Valine/isoleucine biosynthesis, pyruvate => valine / 2-oxobutanoate => isoleucine (M00019)
Ornithine biosynthesis, glutamate => ornithine (M00028)
Ectoine biosynthesis, aspartate => ectoine (M00033)
Citrate cycle, first carbon oxidation, oxaloacetate => 2-oxoglutarate (M00010)
Citrate cycle, second carbon oxidation, 2-oxoglutarate => oxaloacetate (M00011)
Leucine biosynthesis, 2-oxoisovalerate => 2-oxoisocaproate (M00432)
Pyruvate oxidation, pyruvate => acetyl-CoA (M00307)

Related pathways
Citrate cycle (TCA cycle); Arginine biosynthesis; Alanine, aspartate and glutamate metabolism; Glycine, serine and threonine metabolism; Cysteine and methionine metabolism; Valine, leucine and isoleucine biosynthesis; Lysine biosynthesis; Lysine degradation; Pyruvate metabolism; Propanoate metabolism; Methane metabolism
